Thiamine metabolism in [Eubacterium] siraeum (metagenomic species pangenome msp_0053)
Subsystem of Gut microbiome atlas model msp_0053, a genome-scale metabolic model of [Eubacterium] siraeum (metagenomic species pangenome msp_0053). It holds 10 reactions.
The model file names no subsystems; reactions are grouped by the subsystem or pathway that their identifiers have in BiGG, VMH, KEGG or MetaCyc, so a group may be only a fragment of its pathway.

1. ATP:4-amino-5-hydroxymethyl-2-methylpyrimidine 5-phosphotransferase, EC 2.7.1.49
   ATP + Toxopyrimidine -> ADP + 4-Amino-5-phosphomethyl-2-methylpyrimidine  (cytosol)

2. ATP:4-amino-2-methyl-5-phosphomethylpyrimidine phosphotransferase, EC 2.7.4.7
   ATP + 4-Amino-5-phosphomethyl-2-methylpyrimidine <-> ADP + 4-Amino-2-methyl-5-diphosphomethylpyrimidine  (cytosol)

3. 2-Methyl-4-amino-5-hydroxymethylpyrimidine-diphosphate:4-methyl-5-, EC 2.5.1.3
   H+ + 4-Methyl-5--2-phosphoethyl-thiazole + 4-Amino-2-methyl-5-diphosphomethylpyrimidine <-> PPi + Thiamine phosphate  (cytosol)

4. thiamin phosphatase, extracellular, EC 3.1.3.-, 3.1.3.2
   H2O + Thiamine phosphate -> Phosphate + H+ + Thiamin  (cytosol)

5. ATP:thiamin pyrophosphotransferase, EC 2.7.6.2
   ATP + Thiamin -> AMP + TPP  (cytosol)

6. Thiamin diphosphate phosphohydrolase, EC 3.6.1.15
   H2O + TPP -> Phosphate + H+ + Thiamine phosphate  (cytosol)

7. ATP:thiamin pyrophosphotransferase, EC 2.7.4.15, 2.7.6.2
   ATP + TPP <-> ADP + Thiamin triphosphate  (cytosol)

8. ATP:4-methyl-5-(2-hydroxyethyl)-thiazole 2-phosphotransferase, EC 2.7.1.50
   ATP + 4-Methyl-5--2-hydroxyethyl-thiazole -> ADP + 4-Methyl-5--2-phosphoethyl-thiazole  (cytosol)

9. 1-Deoxy-D-xylulose-5-phosphate pyruvate-lyase (carboxylating), EC 2.2.1.7
   Pyruvate + H+ + Glyceraldehyde3-phosphate -> CO2 + 1-deoxy-D-xylulose5-phosphate  (cytosol)

10. L-cysteine:[ThiI] sulfurtransferase, EC 2.8.1.7
   L-Cysteine + C15811 <-> L-Alanine + C15812  (cytosol)